Nucleotide salvage pathway in Clostridium perfringens E str JGS1987
Subsystem of AGORA2 Clostridium perfringens E str JGS1987, a genome-scale metabolic model of Clostridium perfringens E str JGS1987, version 2.01. It holds 4 reactions and 7 genes.

1. Adenine Phosphoribosyltransferase, EC 2.4.2.7, 2.4.2.8
   Adenine + 5-Phospho-alpha-D-ribose 1-diphosphate -> AMP + Diphosphate  (cytosol)
   Genes: I6G60_RS05650 or AC3_RS02925

2. Guanine Phosphoribosyltransferase, EC 2.4.2.22, 2.4.2.7, 2.4.2.8
   Guanine + 5-Phospho-alpha-D-ribose 1-diphosphate -> GMP + Diphosphate  (cytosol)
   Genes: AC3_RS12710 or AC3_RS02810

3. Hypoxanthine Phosphoribosyltransferase (Hypoxanthine), EC 2.4.2.8
   Hypoxanthine + 5-Phospho-alpha-D-ribose 1-diphosphate -> IMP + Diphosphate  (cytosol)
   Genes: AC3_RS02810 or AC3_RS12710

4. uracil phosphoribosyltransferase, EC 2.4.2.9
   5-Phospho-alpha-D-ribose 1-diphosphate + uracil -> Diphosphate + UMP  (cytosol)
   Genes: AC3_RS08885 and (AC3_RS08885 or upp or AC3_RS06305)

Genes: I6G60_RS05650, AC3_RS02925, AC3_RS12710, AC3_RS02810, AC3_RS08885, upp, AC3_RS06305